Carnobacterium_maltaromaticum_A40_bc84__testmultiplegenomes.RAST.fbamodel (TheMEMOLab/SalmonMicrobialGenomeAtlas_SMGA): Propanoate metabolism
Organism: Carnobacterium maltaromaticum
6 reactions and 13 genes.
The model file names no subsystems; reactions are grouped by the subsystem or pathway that their identifiers have in BiGG, VMH, KEGG or MetaCyc, so a group may be only a fragment of its pathway.

reaction | equation | compartment | EC | gene rule | PMID
propanoyl CoA formate C propanoyltransferase | CoA + 2-Oxobutyrate <=> Formate + Propionyl-CoA | cytosol_0 | 2.3.1.-, 2.3.1.54 | Carnobacterium_maltaromaticum_A40_bc84__testmultiplegenomes.RAST.CDS.1859 or Carnobacterium_maltaromaticum_A40_bc84__testmultiplegenomes.RAST.CDS.1858 or Carnobacterium_maltaromaticum_A40_bc84__testmultiplegenomes.RAST.CDS.1860 | -
propanoyl CoA phosphate propanoyltransferase | Phosphate + Propionyl-CoA <=> CoA + Propionyl phosphate | cytosol_0 | 2.3.1.-, 2.3.1.222, 2.3.1.8 | Carnobacterium_maltaromaticum_A40_bc84__testmultiplegenomes.RAST.CDS.692 or Carnobacterium_maltaromaticum_A40_bc84__testmultiplegenomes.RAST.CDS.691 | -
glycerone phosphate phosphate lyase methylglyoxal forming | Glycerone-phosphate => Phosphate + 2-Oxopropanal | cytosol_0 | 4.2.3.3 | Carnobacterium_maltaromaticum_A40_bc84__testmultiplegenomes.RAST.CDS.3225 | -
aldose reductase (methylglyoxal) | NADPH + H+ + 2-Oxopropanal <=> NADP + Acetol | cytosol_0 | 1.1.1.- | Carnobacterium_maltaromaticum_A40_bc84__testmultiplegenomes.RAST.CDS.1259 | -
Acetoacetyl-CoA:acetate CoA-transferase | Acetate + Acetoacetyl-CoA => Acetyl-CoA + Acetoacetate | cytosol_0 | 2.8.3.-, 2.8.3.8 | Carnobacterium_maltaromaticum_A40_bc84__testmultiplegenomes.RAST.CDS.1016 | -
Propane-1,3-diol:NAD+ 1-oxidoreductase | NADH + H+ + Propanal <=> NAD + Optal | cytosol_0 | 1.1.1.1, 1.1.1.202 | Carnobacterium_maltaromaticum_A40_bc84__testmultiplegenomes.RAST.CDS.166 or Carnobacterium_maltaromaticum_A40_bc84__testmultiplegenomes.RAST.CDS.1722 or Carnobacterium_maltaromaticum_A40_bc84__testmultiplegenomes.RAST.CDS.2367 or Carnobacterium_maltaromaticum_A40_bc84__testmultiplegenomes.RAST.CDS.515 or Carnobacterium_maltaromaticum_A40_bc84__testmultiplegenomes.RAST.CDS.621 | -